One subsystem of AGORA 1.03 Clostridium botulinum A str. ATCC 3502, a genome-scale metabolic model of Clostridium botulinum A str. ATCC 3502: 13 reactions and 20 genes.

reaction | equation | compartment | EC | gene rule | PMID
3, 4-Dihydroxyphenylethyleneglycol:NAD+ Oxidoreductase | 3,4-Dihydroxymandelaldehyde + proton + Nicotinamide adenine dinucleotide - reduced <-> 3,4-Dihydroxyphenylethyleneglycol + Nicotinamide adenine dinucleotide | cytosol | 1.1.1.1 | g.1398.peg.1921 or g.1398.peg.2506 | -
5 carboxy 2 oxohept 3 enedioate decarboxylation | 5-Carboxy-2-oxohept-3-enedioate + proton -> 2-Hydroxyhepta-2-4-dienedioate + carbon dioxide | cytosol | - | g.1398.peg.1701 | -
L-Tyrosine Carboxy-Lyase | proton + L-tyrosine -> carbon dioxide + tyraminium | cytosol | 4.1.1.25, 4.1.1.28 | g.1398.peg.1379 | -
Catechol O-Methyltransferase | S-Adenosyl-L-methionine + tyraminium -> N-methyltyraminium + S-Adenosyl-L-homocysteine + proton | cytosol | 2.1.1.27 | g.1398.peg.3619 | -
Tyrosine Transaminase | 2-Oxoglutarate + L-tyrosine <-> 3-(4-hydroxyphenyl)pyruvate + L-glutamate(1-) | cytosol | 2.6.1.1, 2.6.1.5, 2.6.1.57 | 413999.7.peg.1547 | -
4-Hydroxyphenylpyruvate oxidoreductase | 3-(4-hydroxyphenyl)pyruvate + proton + Nicotinamide adenine dinucleotide - reduced <-> Nicotinamide adenine dinucleotide + (R)-3-(4-Hydroxyphenyl)lactate | cytosol | - | 413999.7.peg.3260 | -
4-Hydroxyphenyllactyl-CoA synthetase | ATP + Coenzyme A + (R)-3-(4-Hydroxyphenyl)lactate <-> ADP + hydrogenphosphate + (R)-3-(4-Hydroxyphenyl)lactyl-CoA | cytosol | - | 413999.7.peg.3269 | -
4-Hydroxyphenyllactyl-CoA dehydratase | (R)-3-(4-Hydroxyphenyl)lactyl-CoA -> Water + (R)-3-(4-Hydroxyphenyl)acrylyl-CoA | cytosol | - | 413999.7.peg.3265 and 413999.7.peg.3266 | -
4-Hydroxyphenylacrylyl-CoA oxidoreductase, electron bifurcating | Oxidized ferredoxin + 2 proton + 2 Nicotinamide adenine dinucleotide - reduced + (R)-3-(4-Hydroxyphenyl)acrylyl-CoA <-> Reduced ferredoxin + 2 Nicotinamide adenine dinucleotide + (R)-3-(4-Hydroxyphenyl)propionyl-CoA | cytosol | - | 413999.7.peg.3262 and 413999.7.peg.3263 and 413999.7.peg.3264 | -
indolepyruvate ferredoxin oxidoreductase (hydroxyphenylpyvurate) | 3-(4-hydroxyphenyl)pyruvate + Coenzyme A + Oxidized ferredoxin + proton <-> carbon dioxide + Reduced ferredoxin + 4-Hydroxyphenylacetyl-CoA | cytosol | - | 413999.7.peg.3397 and 413999.7.peg.3398 and 413999.7.peg.3399 and 413999.7.peg.3400 | -
phenylacetate-CoA ligase (hydroxyphenylacetate) | 4-hydroxyphenylacetate + ATP + Coenzyme A <-> AMP + 4-Hydroxyphenylacetyl-CoA + Diphosphate | cytosol | - | - | -
Phopphate hydroxyphehylacetyl transferase | 4-Hydroxyphenylacetyl-CoA + hydrogenphosphate <-> Hydroxyphehylacetyl phosphate + Coenzyme A | cytosol | - | 413999.7.peg.3403 | -
Hydroxyphenylacetate kinase, reversible | Hydroxyphehylacetyl phosphate + ADP <-> 4-hydroxyphenylacetate + ATP | cytosol | - | 413999.7.peg.3402 or 413999.7.peg.3404 | -

Subsystem: Tyrosine metabolism